Methylglyoxal Metabolism in an organism or community that the file does not name
Subsystem of SRR9205810.asm1 (Gibbons-Lab/2021_microbiome_course_data), a genome-scale metabolic model of an organism or community that the file does not name. It holds 5 reactions and 7 genes.
The model file names no subsystems; reactions are grouped by the subsystem or pathway that their identifiers have in BiGG, VMH, KEGG or MetaCyc, so a group may be only a fragment of its pathway.

1. Hydroxyacylglutathione hydrolase (GLYOX), EC 3.1.2.6
   H2O + (R)-S-Lactoylglutathione => Reduced glutathione + H+ + D-Lactate  (cytosol)
   Genes: k141_67_30

2. Methylglyoxal synthase (MGSA), EC 4.2.3.3
   Dihydroxyacetone phosphate => Methylglyoxal + Phosphate  (cytosol)
   Genes: k141_41_213 (can also be spontaneous)

3. Aldose reductase (methylglyoxal) (ALR2), EC 1.1.1.-
   H+ + Methylglyoxal + Nicotinamide adenine dinucleotide phosphate - reduced => Acetol cytosol + Nicotinamide adenine dinucleotide phosphate  (cytosol)
   Genes: k141_41_113 or k141_42_95 or k141_67_152 or k141_67_31

4. D-Lactaldehyde:NAD+ 1-oxidoreductase (LALDO2x), EC 1.1.1.78, 1.1.1.79
   H+ + Methylglyoxal + Nicotinamide adenine dinucleotide - reduced => D-Lactaldehyde + Nicotinamide adenine dinucleotide  (cytosol)
   Genes: k141_41_113 or k141_42_95

5. Lacaldehyde reductase (R-propane-1,2-diol forming) (LCARR), EC 1.1.1.77
   H+ + D-Lactaldehyde + Nicotinamide adenine dinucleotide - reduced <=> (R)-Propane-1,2-diol + Nicotinamide adenine dinucleotide  (cytosol)
   Genes: k141_41_113 or k141_42_95 or k141_61_23

Genes: k141_41_113, k141_42_95, k141_67_152, k141_67_31, k141_67_30, k141_61_23, k141_41_213